553190.4 (emmamglass/Gardnerella_Pangenome): Fructose and mannose metabolism
Organism: Gardnerella vaginalis 409-05
4 reactions and 4 genes.
The model file names no subsystems; reactions are grouped by the subsystem or pathway that their identifiers have in BiGG, VMH, KEGG or MetaCyc, so a group may be only a fragment of its pathway.
The model names genes by KEGG entries, such as fsl:EJO69_03760. These are probably homologs, not this organism's own genes.

- D-Mannose1-phosphate <-> D-mannose-6-phosphate in the cytosol. D-Mannose 6-phosphate 1,6-phosphomutase (EC 5.4.2.8), encoded by fsl:EJO69_03760.
- D-Mannitol + Protein N-pros-phosphohistidine <-> 1-O-phosphonato-D-mannitol + Protein histidine in the cytosol. Protein-N(pai)-phosphohistidine:sugar N(pai)-phosphotransferase (EC 2.7.1.69), encoded by dat:HRM2_08670.
- ATP + D-Fructose <-> ADP + H+ + 6-O-phosphonato-beta-D-fructofuranose in the cytosol. ATP:D-fructose 6-phosphotransferase (EC 2.7.1.1, 2.7.1.4), encoded by gva:HMPREF0424_0462.
- D-fructose-1-phosphate <-> D-Glyceraldehyde + Glycerone-phosphate in the cytosol. D-Fructose 1-phosphate D-glyceraldehyde-3-phosphate-lyase (EC 4.1.2.13), encoded by gva:HMPREF0424_0114.

Genes: fsl:EJO69_03760, dat:HRM2_08670, gva:HMPREF0424_0462, gva:HMPREF0424_0114